Lreu_se (Lactobacillus_reuteri_MM41A_GEM): Alanine, aspartate and glutamate metabolism
Organism: Limosilactobacillus reuteri
10 reactions and 13 genes.
The model file names no subsystems; reactions are grouped by the subsystem or pathway that their identifiers have in BiGG, VMH, KEGG or MetaCyc, so a group may be only a fragment of its pathway.

reaction | equation | compartment | EC | gene rule | PMID
rxn00509_c0: Succinate-semialdehyde:NADP+ oxidoreductase | H2O + NADP + 4-Oxobutanoate => NADPH + Succinate + 2 H+ | cytosol_0 | 1.2.1.16, 1.2.1.79 | MBLCLPDI_00036 | -
rxn00345_c0: N-Acetyl-L-aspartate amidohydrolase | H2O + N-Acetyl-L-aspartate <=> Acetate + L-Aspartate | cytosol_0 | 3.5.1.15 | MBLCLPDI_00169 | -
rxn00340_c0: L-Aspartate:ammonia ligase (AMP-forming) | ATP + NH3 + L-Aspartate => PPi + AMP + 2 H+ + L-Asparagine | cytosol_0 | 6.3.1.1, 6.3.5.4 | MBLCLPDI_02050 | -
rxn00260_c0: L-Aspartate:2-oxoglutarate aminotransferase | 2-Oxoglutarate + L-Aspartate <=> L-Glutamate + Oxaloacetate | cytosol_0 | 2.6.1.1 | MBLCLPDI_02096 or MBLCLPDI_02078 or MBLCLPDI_01534 or MBLCLPDI_01335 | -
rxn00187_c0: L-Glutamate:ammonia ligase (ADP-forming) | ATP + NH3 + L-Glutamate => ADP + Phosphate + L-Glutamine + H+ | cytosol_0 | 6.3.1.2 | MBLCLPDI_01337 | -
rxn00189_c0: L-Glutamine amidohydrolase | H2O + L-Glutamine => NH3 + L-Glutamate | cytosol_0 | 3.5.1.2, 3.5.1.38, 6.3.5.4 | MBLCLPDI_00264 or MBLCLPDI_01389 | -
rxn01434_c0: L-Citrulline:L-aspartate ligase (AMP-forming) | ATP + L-Aspartate + Citrulline <=> PPi + AMP + 2 H+ + L-Argininosuccinate | cytosol_0 | 6.3.4.5 | MBLCLPDI_00819 | -
rxn00802_c0: 2 Nomega L argininosuccinate arginine lyase fumarate forming | L-Argininosuccinate <=> L-Arginine + Fumarate | cytosol_0 | 4.3.2.1 | MBLCLPDI_00820 | -
rxn00508_c0: Succinate-semialdehyde:NAD+ oxidoreductase | H2O + NAD + 4-Oxobutanoate => NADH + Succinate + 2 H+ | cytosol_0 | 1.2.1.16, 1.2.1.24 | MBLCLPDI_00036 | -
rxn00113_c0: Carbon dioxide ammonia ligase ADP forming carbamate phosphorylating | H2O + 2 ATP + CO2 + NH3 <=> 2 ADP + Phosphate + 3 H+ + Carbamoylphosphate | cytosol_0 | 6.3.4.16, 6.3.4.16- | MBLCLPDI_00248 | -

Genes: MBLCLPDI_00036, MBLCLPDI_00820, MBLCLPDI_00169, MBLCLPDI_02050, MBLCLPDI_01337, MBLCLPDI_00248, MBLCLPDI_00264, MBLCLPDI_01389, MBLCLPDI_02096, MBLCLPDI_02078, MBLCLPDI_01534, MBLCLPDI_01335, MBLCLPDI_00819